Fructose and mannose metabolism in Streptococcus pneumoniae GA41538
Subsystem of AGORA2 Streptococcus pneumoniae GA41538, a genome-scale metabolic model of Streptococcus pneumoniae GA41538, version 2.01. It holds 11 reactions and 8 genes.

1. D-Fructose 1-Phosphate D-Glyceraldehyde-3-Phosphate-Lyase (FBA2), EC 4.1.2.13
   D-Fructose 1-phosphate <-> Dihydroxyacetone phosphate + D-Glyceraldehyde  (cytosol)
   Genes: SPAR72_RS07130

2. L-fuculose 1-phosphate aldolase (FCLPA), EC 4.1.2.17
   L-Fuculose 1-phosphate <-> Dihydroxyacetone phosphate + (S)-lactaldehyde  (cytosol)
   Genes: SPAR72_RS14355

3. L-fucose isomerase (FCI), EC 5.3.1.25
   L-fucose <-> L-fuculose  (cytosol)
   Genes: SPAR72_RS14315

4. L-fuculokinase (FCLK), EC 2.7.1.51
   ATP + L-fuculose -> ADP + L-Fuculose 1-phosphate + H+  (cytosol)
   Genes: SPAR72_RS14360

5. mannitol-1-phosphate 5-dehydrogenase (M1PD), EC 1.1.1.17
   D-Mannitol 1-phosphate + NAD+ <-> D-Fructose 6-phosphate + H+ + NADH  (cytosol)
   Genes: SPAR72_RS06190

6. Mannose-6-Phosphate Isomerase (MAN6PI), EC 5.3.1.8
   D-Mannose 6-phosphate <-> D-Fructose 6-phosphate  (cytosol)
   Genes: SPAR72_RS07690

7. Mannose-1-Phosphate Guanylyltransferase (GDP) (MAN1PT2), EC 2.7.7.22
   GDP + H+ + D-Mannose 1-phosphate -> GDP-alpha-D-mannose(2-) + phosphate  (cytosol)

8. Alpha-galactosidase (EC 3.2.1.22) (MANA4)
   H2O + mannotriose (beta-1,4) <-> D-Galactose + Melibiose  (cytosol)
   Genes: SPAR72_RS12945

9. mannose isomerase (MANISO)
   D-Mannose <-> D-Fructose  (cytosol)

10. Hexokinase (D-Fructose:ATP) (HEX7), EC 2.7.1.1, 2.7.1.4
   ATP + D-Fructose -> ADP + D-Fructose 6-phosphate + H+  (cytosol)
   Genes: SPAR72_RS12190

11. Phosphomannomutase, irreversible (PMANMi)
   D-Mannose 1-phosphate -> D-Mannose 6-phosphate  (cytosol)